CP061335 (sDiegoMart/coralme): Cofactor and Prosthetic Group Biosynthesis
Organism: an organism or community that the file does not name
127 reactions and 117 genes.
The model file names no subsystems; reactions are grouped by the subsystem or pathway that their identifiers have in BiGG, VMH, KEGG or MetaCyc, so a group may be only a fragment of its pathway.

1. 5-amino-6-(5-phosphoribosylamino)uracil reductase (APRAUR), EC 1.1.1.193, 3.5.4.26
   H+ + NADPH + 5-Amino-6-(5'-phosphoribosylamino)uracil -> NADP+ + 5-Amino-6-(5'-phosphoribitylamino)uracil  (cytosol)
   Genes: G_PA14_11400 [ICJ54_04555]

2. Pyrimidine phosphatase (PMDPHT), EC 3.1.3.104, 3.1.3.-
   H2O + 5-Amino-6-(5'-phosphoribitylamino)uracil -> Phosphate + 4-(1-D-Ribitylamino)-5-aminouracil  (cytosol)

3. Riboflavin synthase (RBFSa), EC 2.5.1.78, 2.5.1.9
   3,4-dihydroxy-2-butanone 4-phosphate + 4-(1-D-Ribitylamino)-5-aminouracil -> Phosphate + 2 H2O + 6,7-Dimethyl-8-(1-D-ribityl)lumazine  (cytosol)
   Genes: G_PA14_11430 [ICJ54_04570]

4. Riboflavin synthase (RBFSb), EC 2.5.1.9
   2 6,7-Dimethyl-8-(1-D-ribityl)lumazine -> Riboflavin + 4-(1-D-Ribitylamino)-5-aminouracil  (cytosol)
   Genes: G_PA14_11410 [ICJ54_04560]

5. Riboflavin kinase (RBFK), EC 2.7.1.26, 2.7.7.2
   ATP + Riboflavin -> ADP + H+ + FMN  (cytosol)
   Genes: G_PA14_60380 [ICJ54_05045]

6. FMN adenylyltransferase (FMNAT), EC 2.7.7.2, 2.7.1.26
   ATP + H+ + FMN -> Diphosphate + FAD  (cytosol)
   Genes: G_PA14_60380 [ICJ54_05045]

7. FMN reductase (FMNRx2), EC 1.5.1.38
   H+ + NADPH + FMN -> NADP+ + Reduced FMN  (cytosol)
   Genes: G_PA14_19530 [ICJ54_03045]

8. L-aspartate oxidase (ASPO6), EC 1.4.3.16
   O2 + L-Aspartate -> Hydrogen peroxide + H+ + Iminoaspartate  (cytosol)
   Genes: G_PA14_54450 [ICJ54_22180]

9. Quinolinate synthase (QULNS), EC 2.5.1.72
   Dihydroxyacetone phosphate + Iminoaspartate -> Phosphate + 2 H2O + Quinolinate  (cytosol)
   Genes: G_PA14_51330 [ICJ54_21215]

10. Nicotinate-nucleotide diphosphorylase (carboxylating) (NNDPR), EC 2.4.2.19
   2 H+ + 5-Phospho-alpha-D-ribose 1-diphosphate + Quinolinate -> Diphosphate + CO2 + Nicotinate D-ribonucleotide  (cytosol)
   Genes: G_PA14_58700 [ICJ54_06120]

11. Nicotinate-nucleotide dimethylbenzimidazole phosphoribosyltransferase (NNDMBRT), EC 2.4.2.21
   Nicotinate D-ribonucleotide + 5,6-Dimethylbenzimidazole -> H+ + Nicotinate + N1-(5-Phospho-alpha-D-ribosyl)-5,6-dimethylbenzimidazole  (cytosol)
   Genes: G_PA14_47670 [ICJ54_08195]

12. Alpha-ribazole 5-phosphate phosphatase (RZ5PP), EC 3.1.3.73
   H2O + N1-(5-Phospho-alpha-D-ribosyl)-5,6-dimethylbenzimidazole -> Phosphate + N1-(alpha-D-ribosyl)-5,6-dimethylbenzimidazole  (cytosol)
   Genes: G_PA14_47660 [ICJ54_08200]

13. Adenosylcobalamin 5'-phosphate synthase (ADOCBLS), EC 2.7.8.26
   N1-(alpha-D-ribosyl)-5,6-dimethylbenzimidazole + Adenosine-GDP-cobinamide -> H+ + GMP + Adenosylcobalamin  (cytosol)
   Genes: G_PA14_47650 [ICJ54_08205]

14. Nicotinic acid mononucleotide pyrophosphorylase (NAMNPP), EC 6.3.4.21
   ATP + H2O + 5-Phospho-alpha-D-ribose 1-diphosphate + Nicotinate -> ADP + Phosphate + Diphosphate + Nicotinate D-ribonucleotide  (cytosol)
   Genes: G_PA14_64960 [ICJ54_17245] or G_PA14_56900 [ICJ54_24810]

15. Chorismate pyruvate lyase (CHRPL), EC 4.1.3.40
   Chorismate -> Pyruvate + 4-Hydroxybenzoate  (cytosol)
   Genes: G_PA14_70720 [ICJ54_01410]

16. Hydroxybenzoate octaprenyltransferase (HBZOPT), EC 2.5.1.39
   4-Hydroxybenzoate + All-trans-Octaprenyl diphosphate -> Diphosphate + 3-Octaprenyl-4-hydroxybenzoate  (cytosol)
   Genes: G_PA14_70730 [ICJ54_01415]

17. Octaprenyl-hydroxybenzoate decarboxylase (OPHBDC), EC 4.1.1.98
   H+ + 3-Octaprenyl-4-hydroxybenzoate -> CO2 + 2-Octaprenylphenol  (cytosol)
   Genes: G_PA14_69150 [ICJ54_00915] and G_PA14_11860 [ICJ54_04745]

18. 2-Octaprenylphenol hydroxylase (OPHHX)
   0.5 O2 + 2-Octaprenylphenol -> 2-Octaprenyl-6-hydroxyphenol  (cytosol)
   Genes: G_PA14_66920 [ICJ54_25710]

19. 1-deoxy-D-xylulose 5-phosphate synthase (DXPS), EC 2.2.1.7
   H+ + Pyruvate + Glyceraldehyde 3-phosphate -> CO2 + 1-deoxy-D-xylulose 5-phosphate  (cytosol)
   Genes: G_PA14_11550 [ICJ54_04610]

20. 1-deoxy-D-xylulose reductoisomerase (DXPRIi), EC 1.1.1.267
   H+ + NADPH + 1-deoxy-D-xylulose 5-phosphate -> NADP+ + 2-C-methyl-D-erythritol 4-phosphate  (cytosol)
   Genes: G_PA14_17130 [ICJ54_07805]

21. 2-C-methyl-D-erythritol 4-phosphate cytidylyltransferase (MEPCT), EC 2.7.7.60
   H+ + CTP + 2-C-methyl-D-erythritol 4-phosphate -> Diphosphate + 4-(cytidine 5'-diphospho)-2-C-methyl-D-erythritol  (cytosol)
   Genes: G_PA14_17340 [ICJ54_07885]

22. 4-(cytidine 5'-diphospho)-2-C-methyl-D-erythritol kinase (CDPMEK), EC 2.7.1.148
   ATP + 4-(cytidine 5'-diphospho)-2-C-methyl-D-erythritol -> ADP + H+ + 2-phospho-4-(cytidine 5'-diphospho)-2-C-methyl-D-erythritol  (cytosol)
   Genes: G_PA14_61750 [ICJ54_05850]

23. 2-C-methyl-D-erythritol 2,4-cyclodiphosphate synthase (MECDPS), EC 4.6.1.12
   2-phospho-4-(cytidine 5'-diphospho)-2-C-methyl-D-erythritol -> CMP + 2-C-methyl-D-erythritol 2,4-cyclodiphosphate  (cytosol)
   Genes: G_PA14_17420 [ICJ54_07905]

24. 2C-methyl-D-erythritol 2,4 cyclodiphosphate dehydratase (MECDPDH2), EC 1.17.7.1, 1.17.7.3
   NADH + 2-C-methyl-D-erythritol 2,4-cyclodiphosphate -> H2O + NAD+ + 1-hydroxy-2-methyl-2-(E)-butenyl 4-diphosphate  (cytosol)
   Genes: G_PA14_14880 [ICJ54_06475]

25. 1-hydroxy-2-methyl-2-(E)-butenyl 4-diphosphate reductase (dmpp) (DMPPS), EC 1.17.1.2
   H+ + NADH + 1-hydroxy-2-methyl-2-(E)-butenyl 4-diphosphate -> H2O + NAD+ + Dimethylallyl diphosphate  (cytosol)
   Genes: G_PA14_60330 [ICJ54_05065]

26. Dimethylallyltranstransferase (DMATT), EC 2.5.1.1, 2.5.1.10, 2.5.1.29
   Isopentenyl diphosphate + Dimethylallyl diphosphate -> Diphosphate + Geranyl diphosphate  (cytosol)
   Genes: G_PA14_11560 [ICJ54_04615]

27. Geranyltranstransferase (GRTT), EC 2.5.1.10, 2.5.1.1, 2.5.1.29
   Isopentenyl diphosphate + Geranyl diphosphate -> Diphosphate + Farnesyl diphosphate  (cytosol)
   Genes: G_PA14_11560 [ICJ54_04615]

28. Heme O synthase (HEMEOS), EC 2.5.1.-
   H2O + Farnesyl diphosphate + Protoheme -> Diphosphate + Heme O  (cytosol)
   Genes: G_PA14_47150 [ICJ54_06260] or G_PA14_01380 [ICJ54_02275]

29. Octaprenyl pyrophosphate synthase (OCTDPS), EC 2.5.1.90
   Farnesyl diphosphate + 5 Isopentenyl diphosphate -> 5 Diphosphate + All-trans-Octaprenyl diphosphate  (cytosol)
   Genes: G_PA14_60470 [ICJ54_05580]

30. Undecaprenyl diphosphate synthase (UDCPDPS), EC 2.5.1.-, 2.5.1.31
   Farnesyl diphosphate + 8 Isopentenyl diphosphate -> 8 Diphosphate + Undecaprenyl diphosphate  (cytosol)
   Genes: G_PA14_17110 [ICJ54_07795]

31. Isopentenyl-diphosphate D-isomerase (IPDDI), EC 5.3.3.2
   Isopentenyl diphosphate <-> Dimethylallyl diphosphate  (cytosol)
   Genes: G_PA14_64010 [ICJ54_04830]

32. 1-hydroxy-2-methyl-2-(E)-butenyl 4-diphosphate reductase (ipdp) (IPDPS), EC 1.17.1.2
   H+ + NADH + 1-hydroxy-2-methyl-2-(E)-butenyl 4-diphosphate -> H2O + NAD+ + Isopentenyl diphosphate  (cytosol)
   Genes: G_PA14_60330 [ICJ54_05065]

33. Pyridoxine 5'-phosphate synthase (PDX5PS), EC 1.1.1.262, 2.6.99.2
   NAD+ + O-Phospho-4-hydroxy-L-threonine + 1-deoxy-D-xylulose 5-phosphate -> Phosphate + 2 H2O + H+ + NADH + CO2 + Pyridoxine 5'-phosphate  (cytosol)
   Genes: G_PA14_07740 [ICJ54_03955] and G_PA14_54290 [ICJ54_22125]

34. Pyridoxine 5'-phosphate oxidase (PDX5POi), EC 1.4.3.5
   O2 + Pyridoxine 5'-phosphate -> Hydrogen peroxide + Pyridoxal 5'-phosphate  (cytosol)
   Genes: G_PA14_50800 [ICJ54_21720]

35. Pyridoxal 5-phosphate phosphatase (PYDXPP), EC 3.1.3.74, 2.7.1.35
   H2O + Pyridoxal 5'-phosphate -> Phosphate + Pyridoxal  (cytosol)
   Genes: G_PA14_72780 [ICJ54_01615]

36. Pyridoxal kinase (PYDXK), EC 2.7.1.35
   ATP + Pyridoxal -> ADP + H+ + Pyridoxal 5'-phosphate  (cytosol)
   Genes: G_PA14_72780 [ICJ54_01615]

37. Pyridoxine 5-phosphate phosphatase (PDXPP), EC 3.1.3.74, 2.7.1.35
   H2O + Pyridoxine 5'-phosphate -> Phosphate + Pyridoxine  (cytosol)
   Genes: G_PA14_72780 [ICJ54_01615]

38. Cyclic pyranopterin monophosphate synthase (CPMPS), EC 4.1.99.18
   H2O + GTP -> Diphosphate + Cyclic pyranopterin monophosphate  (cytosol)
   Genes: G_PA14_13850 [ICJ54_21065] and G_PA14_13230 [ICJ54_23065]

39. Molybdopterin synthase (MPTS), EC 2.8.1.12
   Cu2+ + Cyclic pyranopterin monophosphate + 2 MoaD Protein with thiocarboxylate -> 5 H+ + Molybdopterin + 2 MoaD Protein with carboxylate  (cytosol)
   Genes: G_PA14_13240 [ICJ54_23060] and G_PA14_13250 [ICJ54_23055]

40. Molybdopterin synthase sulfurylase (MPTSS)
   ATP + H+ + MoaD Protein with carboxylate -> Diphosphate + MoaD Protein with bound AMP  (cytosol)
   Genes: G_PA14_61670 [ICJ54_05880]

41. MoaD sulfuration (nadh, assumed) (MOADSUx), EC 2.8.1.7
   NADH + MoaD Protein with bound AMP + IscS with bound sulfur -> NAD+ + AMP + MoaD Protein with thiocarboxylate + IscS sulfur acceptor protein  (cytosol)
   Genes: (G_PA14_14730 [ICJ54_06420] or G_PA14_37830 [ICJ54_17820]) and G_PA14_13240 [ICJ54_23060]

42. ISC Cysteine desulfuration (ICYSDS), EC 2.8.1.7
   L-Cysteine + IscS sulfur acceptor protein -> L-Alanine + IscS with bound sulfur  (cytosol)
   Genes: G_PA14_14730 [ICJ54_06420] or G_PA14_37830 [ICJ54_17820]

43. 8-amino-7-oxononanoate synthase (AOXSr), EC 2.3.1.47
   H+ + L-Alanine + Pimeloyl-CoA <-> CoA + CO2 + 8-Amino-7-oxononanoate  (cytosol)
   Genes: G_PA14_06510 [ICJ54_03760]

44. Adenosylmethionine-8-amino-7-oxononanoate transaminase (AMAOTr), EC 2.6.1.62
   S-Adenosyl-L-methionine + 8-Amino-7-oxononanoate <-> 7,8-Diaminononanoate + S-Adenosyl-4-methylthio-2-oxobutanoate  (cytosol)
   Genes: G_PA14_05460 [ICJ54_25570]

45. Dethiobiotin synthase (DBTS), EC 6.3.3.3
   ATP + CO2 + 7,8-Diaminononanoate -> ADP + Phosphate + 3 H+ + Dethiobiotin  (cytosol)
   Genes: G_PA14_06570 [ICJ54_03775]

46. Biotin synthase (BTS5), EC 2.8.1.6
   S-Adenosyl-L-methionine + Dethiobiotin + [2Fe-2S] iron-sulfur cluster -> H+ + 5'-Deoxyadenosine + L-Methionine + Biotin + [2Fe-1S] desulfurated iron-sulfur cluster  (cytosol)
   Genes: G_PA14_06500 [ICJ54_03755]

47. ISC [2Fe-2S] regeneration (I2FE2SR), EC 2.8.1.7
   IscU scaffold protein + [2Fe-1S] desulfurated iron-sulfur cluster + IscS with bound sulfur -> 4 H+ + IscU with bound [2Fe-2S] cluster + IscS sulfur acceptor protein  (cytosol)
   Genes: (G_PA14_14730 [ICJ54_06420] or G_PA14_37830 [ICJ54_17820]) and G_PA14_14740 [ICJ54_06425]

48. ISC [2Fe-2S] Transfer (I2FE2ST)
   4 H+ + IscU with bound [2Fe-2S] cluster -> IscU scaffold protein + [2Fe-2S] iron-sulfur cluster  (cytosol)
   Genes: G_PA14_14750 [ICJ54_06430] and G_PA14_14740 [ICJ54_06425]

49. ISC [2Fe-2S] Synthesis II (I2FE2SS2), EC 2.8.1.7
   FADH2 + 2 Fe2+ + IscU with bound [2Fe-2S] cluster + 2 IscS with bound sulfur -> 6 H+ + FAD + 2 IscS sulfur acceptor protein + IscU with two bound [2Fe-2S] clusters  (cytosol)
   Genes: G_PA14_14730 [ICJ54_06420] and G_PA14_14740 [ICJ54_06425]

50. 5'-deoxyadenosine nuclosidase (5DOAN)
   H2O + 5'-Deoxyadenosine -> 5'-deoxyribose + Adenine  (cytosol)

51. Molybdopterin adenylyltransferase (MPTAT), EC 2.7.7.75
   ATP + H+ + Molybdopterin -> Diphosphate + Adenylated molybdopterin  (cytosol)
   Genes: G_PA14_24900 [ICJ54_10125]

52. Bis-molybdenum cofactor synthase (BMOCOS), EC 2.10.1.1
   Molybdenum cofactor + Adenylated molybdopterin -> AMP + Bis-molybdenum cofactor + Cu2+  (cytosol)
   Genes: G_PA14_24910 [ICJ54_10130]

53. Bis-molybdopterin guanine dinucleotide synthase (single GDP) (BMOGDS1), EC 2.7.7.77
   H+ + GTP + Bis-molybdenum cofactor -> Diphosphate + Bis-molybdopterin mono-guanine dinucleotide  (cytosol)
   Genes: G_PA14_24890 [ICJ54_16125]

54. Bis-molybdopterin guanine dinucleotide synthase (BMOGDS2), EC 2.7.7.77
   H+ + GTP + Bis-molybdopterin mono-guanine dinucleotide -> Diphosphate + Bis-molybdopterin guanine dinucleotide  (cytosol)
   Genes: G_PA14_24890 [ICJ54_16125]

55. Molybdenum cofactor synthase (MOCOS), EC 2.10.1.1
   2 H+ + Adenylated molybdopterin + Molybdate -> H2O + AMP + Cu2+ + Molybdenum cofactor  (cytosol)
   Genes: G_PA14_24910 [ICJ54_10130]

56. 3,4-Dihydroxy-2-butanone-4-phosphate synthase (DB4PS), EC 4.1.99.12, 3.5.4.25
   D-Ribulose 5-phosphate -> H+ + Formate + 3,4-dihydroxy-2-butanone 4-phosphate  (cytosol)
   Genes: G_PA14_11420 [ICJ54_04565]

57. Erythrose 4-phosphate dehydrogenase (E4PD), EC 1.2.1.72
   H2O + NAD+ + D-Erythrose 4-phosphate <-> 2 H+ + NADH + 4-Phospho-D-erythronate  (cytosol)
   Genes: G_PA14_07170 [ICJ54_25465]

58. Erythronate 4-phosphate (4per) dehydrogenase (PERD), EC 1.1.1.290
   NAD+ + 4-Phospho-D-erythronate <-> H+ + NADH + 2-Oxo-3-hydroxy-4-phosphobutanoate  (cytosol)
   Genes: G_PA14_46470 [ICJ54_10090]

59. O-Phospho-4-hydroxy-L-threonine:2-oxoglutarate aminotransferase (OHPBAT), EC 2.6.1.52
   L-Glutamate + 2-Oxo-3-hydroxy-4-phosphobutanoate <-> 2-Oxoglutarate + O-Phospho-4-hydroxy-L-threonine  (cytosol)
   Genes: G_PA14_23270 [ICJ54_08610]

60. 4-Hydroxy-L-threonine synthase (4HTHRS), EC 4.2.3.-, 4.2.3.1
   H2O + O-Phospho-4-hydroxy-L-threonine -> Phosphate + 4-Hydroxy-L-threonine  (cytosol)
   Genes: G_PA14_16090 [ICJ54_07400]

61. GDP diphosphokinase (GDPDPK), EC 2.7.6.5
   ATP + GDP -> H+ + AMP + Guanosine 3',5'-bis(diphosphate)  (cytosol)
   Genes: G_PA14_70470 [ICJ54_01340]

62. Guanosine-3',5'-bis(diphosphate) 3'-diphosphatase (PPGPPDP), EC 3.1.7.2, 2.7.6.5
   H2O + Guanosine 3',5'-bis(diphosphate) -> Diphosphate + GDP  (cytosol)
   Genes: G_PA14_70470 [ICJ54_01340]

63. Glutathione oxidoreductase (GTHOr), EC 1.8.1.7
   H+ + NADPH + Oxidized glutathione <-> NADP+ + 2 Reduced glutathione  (cytosol)
   Genes: G_PA14_38330 [ICJ54_17935]

64. Formaldehyde glutathione ligase (spontaneous) (FALGTHLs), EC 4.4.1.22
   Formaldehyde + Reduced glutathione <-> Hydroxymethylglutathione  (cytosol)
   Genes: G_PA_s0001 [PA_s0001]

65. Formaldehyde dehydrogenase (FALDH2), EC 1.1.1.-, 1.1.1.284, 1.1.1.1
   NAD+ + Hydroxymethylglutathione <-> H+ + NADH + S-Formylglutathione  (cytosol)
   Genes: G_PA14_17400 [ICJ54_07895]

66. S-Formylglutathione hydralase (SFGTHi), EC 3.1.2.12
   H2O + S-Formylglutathione -> H+ + Formate + Reduced glutathione  (cytosol)
   Genes: G_PA14_17410 [ICJ54_07900]

67. Glutathione hydralase (periplasmic) (GTHRDHpp), EC 3.4.19.-, 3.4.19.13, 2.3.2.2
   H2O + Reduced glutathione -> Cys-Gly + L-Glutamate  (periplasm)
   Genes: G_PA14_46960 [ICJ54_23510]

68. GTP cyclohydrolase I (GTPCI), EC 3.5.4.16
   H2O + GTP -> H+ + Formate + 2-Amino-4-hydroxy-6-(erythro-1,2,3-trihydroxypropyl)dihydropteridine triphosphate  (cytosol)
   Genes: G_PA14_42850 [ICJ54_08885] or G_PA14_42850 [ICJ54_08885] or G_PA14_73050 [ICJ54_01640]

69. 6-carboxy-5,6,7,8-tetrahydropterin synthase (CPH4S), EC 4.1.2.50, 4.2.3.12
   H2O + 2-Amino-4-hydroxy-6-(erythro-1,2,3-trihydroxypropyl)dihydropteridine triphosphate -> H+ + Acetaldehyde + Inorganic triphosphate + 6-carboxy-5,6,7,8-tetrahydropterin  (cytosol)
   Genes: G_PA14_29600 [ICJ54_11095]

70. 7-deaza-7-carboxyguanine synthase (CDGS), EC 4.3.99.3
   H+ + 6-carboxy-5,6,7,8-tetrahydropterin -> Ammonium + 7-deaza-7-carboxyguanine  (cytosol)
   Genes: G_PA14_51680 [ICJ54_21250]

71. 7-cyano-7-carbaguanine synthase (CCGS), EC 6.3.4.20
   ATP + Ammonium + 7-deaza-7-carboxyguanine -> ADP + Phosphate + H2O + H+ + 7-cyano-7-carbaguanine  (cytosol)
   Genes: G_PA14_51670 [ICJ54_21245]

72. 7-cyano-7-deazaguanine reductase (CDGR), EC 1.7.1.13
   3 H+ + 2 NADPH + 7-cyano-7-carbaguanine -> 2 NADP+ + 7-aminomethyl-7-deazaguanine  (cytosol)
   Genes: G_PA14_27850 [ICJ54_10315]

73. Cobinamide adenyltransferase (CBIAT), EC 2.5.1.17
   ATP + H+ + Cobinamide <-> Inorganic triphosphate + Adenosyl cobinamide  (cytosol)
   Genes: G_PA14_47790 [ICJ54_08160]

74. GTP diphosphokinase (GTPDPK), EC 2.7.6.5
   ATP + GTP -> H+ + AMP + Guanosine 3'-diphosphate 5'-triphosphate  (cytosol)
   Genes: G_PA14_52180 [ICJ54_08085]

75. Guanosine-5'-triphosphate,3'-diphosphate diphosphatase (GTPDPDP), EC 3.6.1.11, 3.6.1.40
   H2O + Guanosine 3'-diphosphate 5'-triphosphate -> Phosphate + H+ + Guanosine 3',5'-bis(diphosphate)  (cytosol)
   Genes: G_PA14_69220 [ICJ54_00930]

76. Hydroxymethylbilane synthase (HMBS), EC 2.5.1.61, 4.3.1.8
   H2O + 4 Porphobilinogen -> 4 Ammonium + Hydroxymethylbilane  (cytosol)
   Genes: G_PA14_69450 [ICJ54_02745]

77. Uroporphyrinogen-III synthase (UPP3S), EC 4.2.1.75
   Hydroxymethylbilane -> H2O + Uroporphyrinogen III  (cytosol)
   Genes: G_PA14_69440 [ICJ54_02750]

78. Uroporphyrinogen methyltransferase (UPP3MT), EC 2.1.1.107, 1.3.1.76, 4.99.1.4
   2 S-Adenosyl-L-methionine + Uroporphyrinogen III -> H+ + 2 S-Adenosyl-L-homocysteine + Dihydrosirohydrochlorin  (cytosol)
   Genes: G_PA14_30340 [ICJ54_18250] or G_PA14_30340 [ICJ54_18250] or G_PA14_41563 [ICJ54_09955]

79. Sirohydrochlorin dehydrogenase (NAD) (SHCHD2), EC 1.3.1.76, 2.1.1.107, 4.99.1.4
   NAD+ + Dihydrosirohydrochlorin -> H+ + NADH + Sirohydrochlorin  (cytosol)
   Genes: G_PA14_30340 [ICJ54_18250]

80. Sirohydrochlorin ferrochelatase (SHCHF), EC 4.99.1.4, 1.3.1.76, 2.1.1.107
   Fe2+ + Sirohydrochlorin -> 3 H+ + Siroheme  (cytosol)
   Genes: G_PA14_30340 [ICJ54_18250]

81. Uroporphyrinogen decarboxylase (uroporphyrinogen III) (UPPDC1), EC 4.1.1.37
   4 H+ + Uroporphyrinogen III -> 4 CO2 + Coproporphyrinogen III  (cytosol)
   Genes: G_PA14_66550 [ICJ54_00140]

82. Coproporphyrinogen oxidase (O2 required) (CPPPGO), EC 1.3.3.3
   O2 + 2 H+ + Coproporphyrinogen III -> 2 H2O + 2 CO2 + Protoporphyrinogen IX  (cytosol)
   Genes: G_PA14_00280 [ICJ54_02090]

83. Oxygen Independent coproporphyrinogen-III oxidase (CPPPGO2), EC 1.3.98.3, 1.3.99.22
   2 S-Adenosyl-L-methionine + Coproporphyrinogen III -> 2 CO2 + 2 5'-Deoxyadenosine + 2 L-Methionine + Protoporphyrinogen IX  (cytosol)
   Genes: G_PA14_44470 [ICJ54_19495]

84. Hydroxymethylpyrimidine kinase (ATP) (HMPK1), EC 2.7.1.49, 2.7.4.7
   ATP + 4-Amino-5-hydroxymethyl-2-methylpyrimidine -> ADP + H+ + 4-Amino-2-methyl-5-phosphomethylpyrimidine  (cytosol)
   Genes: G_PA14_12410 [ICJ54_24375]

85. Phosphomethylpyrimidine kinase (PMPK), EC 2.7.4.7, 2.7.1.49
   ATP + 4-Amino-2-methyl-5-phosphomethylpyrimidine -> ADP + 2-Methyl-4-amino-5-hydroxymethylpyrimidine diphosphate  (cytosol)
   Genes: G_PA14_12410 [ICJ54_24375]

86. 2-Methyl-4-amino-5-hydroxymethylpyrimidine diphosphatase (2MAHMP)
   H2O + 2-Methyl-4-amino-5-hydroxymethylpyrimidine diphosphate -> Phosphate + H+ + 4-Amino-2-methyl-5-phosphomethylpyrimidine  (cytosol)
   Genes: G_PA14_30160 [ICJ54_18320]

87. 3-methyl-2-oxobutanoate hydroxymethyltransferase (MOHMT), EC 2.1.2.11
   H2O + 3-Methyl-2-oxobutanoate + 5,10-Methylenetetrahydrofolate -> 2-Dehydropantoate + 5,6,7,8-Tetrahydrofolate  (cytosol)
   Genes: G_PA14_62580 [ICJ54_23810]

88. 2-dehydropantoate 2-reductase (DPR), EC 1.1.1.169
   H+ + NADPH + 2-Dehydropantoate -> NADP+ + (R)-Pantoate  (cytosol)
   Genes: G_PA14_41900 [ICJ54_11015] or G_PA14_57160 [ICJ54_22770]

89. Pantothenate synthase (PANTS), EC 6.3.2.1
   ATP + Beta-Alanine + (R)-Pantoate -> H+ + AMP + Diphosphate + (R)-Pantothenate  (cytosol)
   Genes: G_PA14_62590 [ICJ54_23815]

90. Pantothenate kinase (PNTK), EC 2.7.1.33
   ATP + (R)-Pantothenate -> ADP + H+ + D-4'-Phosphopantothenate  (cytosol)
   Genes: G_PA14_08630 [ICJ54_04145]

91. Dihydrofolate reductase (DHFR), EC 1.5.1.3
   H+ + NADPH + 7,8-Dihydrofolate <-> NADP+ + 5,6,7,8-Tetrahydrofolate  (cytosol)
   Genes: G_PA14_04580 [PA14_04580]

92. NAD diphosphatase (NADDP), EC 3.6.1.22, 3.6.1.9
   H2O + NAD+ -> 2 H+ + AMP + NMN  (cytosol)
   Genes: G_PA14_40950 [ICJ54_18375]

93. Nicotinamide-nucleotide amidase (NMNDA), EC 3.5.1.42
   H2O + NMN -> Ammonium + Nicotinate D-ribonucleotide  (cytosol)
   Genes: G_PA14_17520 [ICJ54_07950]

94. NAD kinase (NADK), EC 2.7.1.23
   ATP + NAD+ -> ADP + H+ + NADP+  (cytosol)
   Genes: G_PA14_24220 [ICJ54_09675]

95. Nicotinamidase (NNAM), EC 3.5.1.19, 3.5.1.-
   H2O + Nicotinamide -> Ammonium + Nicotinate  (cytosol)
   Genes: G_PA14_64950 [ICJ54_17240]

96. Phosphopantothenoylcysteine decarboxylase (PPCDC), EC 4.1.1.36, 6.3.2.5
   H+ + N-((R)-4-Phosphopantothenoyl)-L-cysteine -> CO2 + Pantetheine 4'-phosphate  (cytosol)
   Genes: G_PA14_70240 [ICJ54_01265]

97. Pantetheine-phosphate adenylyltransferase (PTPATi), EC 2.7.7.3
   ATP + H+ + Pantetheine 4'-phosphate -> Diphosphate + Dephospho-CoA  (cytosol)
   Genes: G_PA14_04760 [ICJ54_00390]

98. Dephospho-CoA kinase (DPCOAK), EC 2.7.1.24
   ATP + Dephospho-CoA -> ADP + H+ + CoA  (cytosol)
   Genes: G_PA14_58780 [ICJ54_05180]

99. Pyridoxamine 5'-phosphate oxidase (PYAM5PO), EC 1.4.3.5
   H2O + O2 + Pyridoxamine 5'-phosphate -> Hydrogen peroxide + Ammonium + Pyridoxal 5'-phosphate  (cytosol)
   Genes: G_PA14_50800 [ICJ54_21720]

100. 4-amino-4-deoxychorismate synthase (ADCS), EC 2.6.1.85, 4.1.3.27
   L-Glutamine + Chorismate -> L-Glutamate + 4-amino-4-deoxychorismate  (cytosol)
   Genes: G_PA14_41820 [ICJ54_11035]

101. 4-aminobenzoate synthase (ADCL), EC 4.1.3.38
   4-amino-4-deoxychorismate -> H+ + Pyruvate + 4-Aminobenzoate  (cytosol)
   Genes: G_PA14_25710 [ICJ54_09375]

102. Dihydrofolate synthase (DHFS), EC 6.3.2.12, 6.3.2.17
   ATP + L-Glutamate + Dihydropteroate -> ADP + Phosphate + H+ + 7,8-Dihydrofolate  (cytosol)
   Genes: G_PA14_23880 [ICJ54_09580]

103. Gamma-glutamylcysteine synthetase (GLUCYS), EC 6.3.2.2
   ATP + L-Glutamate + L-Cysteine -> ADP + Phosphate + H+ + Gamma-L-Glutamyl-L-cysteine  (cytosol)
   Genes: G_PA14_68730 [ICJ54_03080]

104. Glutathione synthetase (GTHS), EC 6.3.2.3
   ATP + Glycine + Gamma-L-Glutamyl-L-cysteine -> ADP + Phosphate + H+ + Reduced glutathione  (cytosol)
   Genes: G_PA14_05310 [ICJ54_25615]

105. Glutamyl-tRNA synthetase (GLUTRS), EC 6.1.1.-, 6.1.1.17, 6.1.1.24
   ATP + L-Glutamate + TRNA (Glu) -> AMP + Diphosphate + L-Glutamyl-tRNA(Glu)  (cytosol)
   Genes: G_PA14_23560 [ICJ54_09455]

106. Glutamyl-tRNA reductase (GLUTRR), EC 1.2.1.70
   H+ + NADPH + L-Glutamyl-tRNA(Glu) -> NADP+ + L-Glutamate 1-semialdehyde + TRNA (Glu)  (cytosol)
   Genes: G_PA14_61710 [ICJ54_05865]

107. Glutamate-1-semialdehyde aminotransferase (G1SAT), EC 5.4.3.8
   L-Glutamate 1-semialdehyde <-> 5-Amino-4-oxopentanoate  (cytosol)
   Genes: G_PA14_12390 [ICJ54_24385]

108. 2-octaprenyl-6-methoxyphenol hydroxylase (OMPHHX), EC 1.14.13.-
   0.5 O2 + 2-Octaprenyl-6-methoxyphenol -> 2-Octaprenyl-6-methoxy-1,4-benzoquinol  (cytosol)
   Genes: G_PA14_68980 [ICJ54_00835]

109. 2-Octaprenyl-6-methoxy-benzoquinol methylase (OMBZLM), EC 2.1.1.201, 2.1.1.163
   S-Adenosyl-L-methionine + 2-Octaprenyl-6-methoxy-1,4-benzoquinol -> H+ + S-Adenosyl-L-homocysteine + 2-Octaprenyl-3-methyl-6-methoxy- 1,4-benzoquinol  (cytosol)
   Genes: G_PA14_66900 [ICJ54_25700]

110. 2-Octaprenyl-3-methyl-6-methoxy-1,4-benzoquinol hydroxylase (OMMBLHX), EC 1.14.13.-
   0.5 O2 + 2-Octaprenyl-3-methyl-6-methoxy- 1,4-benzoquinol -> 2-Octaprenyl-3-methyl-5-hydroxy-6-methoxy-1,4-benzoquinol  (cytosol)
   Genes: G_PA14_08400 [ICJ54_04075] or G_PA14_68955 [ICJ54_00825]

111. 3-Dimethylubiquinonol 3-methyltransferase (DMQMT), EC 2.1.1.64, 2.1.1.222
   S-Adenosyl-L-methionine + 2-Octaprenyl-3-methyl-5-hydroxy-6-methoxy-1,4-benzoquinol -> H+ + S-Adenosyl-L-homocysteine + Ubiquinol-8  (cytosol)
   Genes: G_PA14_23220 [ICJ54_08595]

112. Adenosylcobyric acid synthase (glutamine-hydrolysing) (ADCYRS), EC 6.3.5.10
   4 ATP + 4 H2O + 4 L-Glutamine + Adenosyl cobyrinate diamide -> 4 ADP + 4 L-Glutamate + 4 Phosphate + 4 H+ + Adenosylcobyric acid  (cytosol)
   Genes: G_PA14_47690 [ICJ54_08185]

113. ISC [4Fe-4S] Transfer (I4FE4ST)
   4 H+ + IscU with bound [4Fe-4S] cluster -> [4Fe-4S] iron-sulfur cluster + IscU scaffold protein  (cytosol)
   Genes: G_PA14_14750 [ICJ54_06430] and G_PA14_14740 [ICJ54_06425]

114. Lipoate synthase (LIPOS), EC 2.8.1.8
   H+ + NAD+ + 2 S-Adenosyl-L-methionine + [4Fe-4S] iron-sulfur cluster + Octanoate (protein bound) -> NADH + 2 5'-Deoxyadenosine + 2 L-Methionine + 2 Fe2+ + [2Fe-2S] iron-sulfur cluster + Lipoate (protein bound)  (cytosol)
   Genes: G_PA14_12130 [ICJ54_24465]

115. Ferrochelatase (FCLT), EC 4.99.1.1
   Fe2+ + Protoporphyrin -> 2 H+ + Protoheme  (cytosol)
   Genes: G_PA14_61580 [ICJ54_05925]

116. SUF Cysteine desulfuration (SCYSDS), EC 2.8.1.7, 4.4.1.-, 4.4.1.16
   L-Cysteine + SufSE sulfur acceptor complex -> L-Alanine + SufSE with bound sulfur  (cytosol)
   Genes: G_PA14_16930 [ICJ54_07725] and G_PA14_16920 [ICJ54_07720]

117. 4-amino-2-methyl-5-phosphomethylpyrimidine synthetase (AMPMS2), EC 4.1.99.17
   H2O + NAD+ + 5-amino-1-(5-phospho-D-ribosyl)imidazole -> 3 H+ + NADH + 4-Amino-2-methyl-5-phosphomethylpyrimidine + 2 Formate  (cytosol)
   Genes: G_PA14_65740 [ICJ54_25250]

118. Lipoyl(octanoyl) transferase (LIPOCT), EC 2.3.1.181
   H+ + Octanoyl-ACP (n-C8:0ACP) -> Acyl carrier protein + Octanoate (protein bound)  (cytosol)
   Genes: G_PA14_12120 [ICJ54_24470]

119. Dihydroneopterin epimerase (DHNPTE), EC 4.1.2.25
   Dihydroneopterin <-> Dihydromonapterin  (cytosol)
   Genes: G_PA14_07590 [ICJ54_03905]

120. L-aspartate oxidase (ASPO3), EC 1.4.3.16
   L-Aspartate + Ubiquinone-8 -> H+ + Iminoaspartate + Ubiquinol-8  (cytosol)
   Genes: G_PA14_54450 [ICJ54_22180]

121. L-aspartate oxidase (ASPO5), EC 1.5.99.-, 1.4.3.16
   L-Aspartate + Fumarate -> H+ + Succinate + Iminoaspartate  (cytosol)
   Genes: G_PA14_54450 [ICJ54_22180]

122. 2,3-dihydroxybenzoylserine hydrolase (DHBSH)
   H2O + 2,3-dihydroxybenzoylserine -> L-Serine + 2,3-Dihydroxybenzoate  (cytosol)

123. 2,3-dihydroxybenzoate adenylate synthase (DHBS), EC 2.7.7.58
   ATP + H+ + 2,3-Dihydroxybenzoate -> Diphosphate + (2,3-Dihydroxybenzoyl)adenylate  (cytosol)

124. L-aspartate oxidase (ASPO3_q9), EC 1.4.3.16
   L-Aspartate + Ubiquinone-9 -> H+ + Iminoaspartate + Ubiquinol-9  (cytosol)
   Genes: G_PA14_54450 [ICJ54_22180]

125. Acyl-carrier protein synthase (ACPS1), EC 2.7.8.7
   CoA + Apoprotein -> H+ + Adenosine 3',5'-bisphosphate + Acyl carrier protein  (cytosol)
   Genes: G_PA14_49340 [ICJ54_21465]

126. Thiamin pyrophosphatase (TDP), EC 3.6.1.-, 3.6.1.15
   H2O + Thiamine diphosphate -> Phosphate + H+ + Thiamin monophosphate  (cytosol)
   Genes: G_PA14_65420 [ICJ54_25155]

127. Thiamine-phosphate kinase (TMPK), EC 2.7.4.16
   ATP + Thiamin monophosphate -> ADP + Thiamine diphosphate  (cytosol)
   Genes: G_PA14_11460 [ICJ54_04580]